Phosphatidylcholine Biosynthesis PC(20:3(8Z,11Z,14Z)/18:2(9Z,12Z)) (SMP0150257, PW151926)

Organism: Bos taurus
Category: Metabolite Pathway / Metabolic
Propagated by homology from SMP0014687

Description
Phosphatidylcholines (PC) are a class of phospholipids that incorporate a phosphocholine headgroup into a diacylglycerol backbone. They are the most abundant phospholipid in eukaryotic cell membranes and has both structural and signalling roles. In eukaryotes, there exist two phosphatidylcholine biosynthesis pathways: the Kennedy pathway and the methylation pathway. The Kennedy pathway begins with the direct phosphorylation of free choline into phosphocholine followed by conversion into CDP-choline and subsequently phosphatidylcholine. It is the major synthesis route in animals. The methylation pathway involves the 3 successive methylations of phosphatidylethanolamine to form phosphatidylcholine. The first reaction of the Kennedy pathway involves the cytosol-localized enzyme choline/ethanolamine kinase catalyzing the conversion of choline into phosphocholine. Second, choline-phosphate cytidylyltransferase, localized to the endoplasmic reticulum membrane, catalyzes the conversion of phosphocholine to CDP-choline. Last, choline/ethanolaminephosphotransferase catalyzes phosphatidylcholine biosynthesis from CDP-choline. It requires either magnesium or manganese ions as cofactors. A parallel Kennedy pathway forms phosphatidylethanolamine from ethanolamine - the only difference being a different enzyme, ethanolamine-phosphate cytidylyltransferase, catalyzing the second step. Phosphatidylethanolamine is also synthesized from phosphatidylserine in the mitochondrial membrane by phosphatidylserine decarboxylase. Phosphatidylethanolamine funnels into the methylation pathway in which phosphatidylethanolamine N-methyltransferase (PEMT) then catalyzes three sequential N-methylation steps to convert phosphatidylethanolamine to phosphatidylcholine. PEMT uses S-adenosyl-L-methionine as a methyl donor.

Proteins
Ethanolamine-phosphate cytidylyltransferase (PCYT2, Q5EA75); Phosphatidylethanolamine N-methyltransferase (PEMT, Q7YRH6); Choline-phosphate cytidylyltransferase; Choline/ethanolamine kinase; Choline/EthanolaminePhosphoTransferase

Genes in the diagram
CHKA, CHPT1

Metabolites
Adenosine diphosphate; Adenosine triphosphate; Carbon dioxide; CDP-Choline; CDP-ethanolamine; Choline; Cytidine monophosphate; Cytidine triphosphate; DG(20:3(8Z,11Z,14Z)/18:2(9Z,12Z)/0:0); Ethanolamine; Hydrogen Ion; O-Phosphoethanolamine; PC(20:3(8Z,11Z,14Z)/18:2(9Z,12Z)); PE(20:3(8Z,11Z,14Z)/18:2(9Z,12Z)); PE-NMe(20:3(8Z,11Z,14Z)/18:2(9Z,12Z)); PE-NMe2(20:3(8Z,11Z,14Z)/18:2(9Z,12Z)); Phosphorylcholine; PS(20:3(8Z,11Z,14Z)/18:2(9Z,12Z)); Pyrophosphate; S-Adenosylhomocysteine; S-Adenosylmethionine

Reactions among these elements
1. Ethanolamine + Adenosine triphosphate => O-Phosphoethanolamine + Adenosine diphosphate + Hydrogen Ion; catalyst: Choline/ethanolamine kinase
2. Cytidine triphosphate + O-Phosphoethanolamine => Pyrophosphate + CDP-ethanolamine; catalyst: Ethanolamine-phosphate cytidylyltransferase (PCYT2)
3. CDP-ethanolamine + DG(20:3(8Z,11Z,14Z)/18:2(9Z,12Z)/0:0) => Cytidine monophosphate + PE(20:3(8Z,11Z,14Z)/18:2(9Z,12Z)); catalyst: Choline/ethanolaminephosphotransferase
4. S-Adenosylmethionine + PE(20:3(8Z,11Z,14Z)/18:2(9Z,12Z)) => S-Adenosylhomocysteine + PE-NMe(20:3(8Z,11Z,14Z)/18:2(9Z,12Z)); catalyst: Phosphatidylethanolamine N-methyltransferase
5. PE-NMe(20:3(8Z,11Z,14Z)/18:2(9Z,12Z)) + S-Adenosylmethionine => PE-NMe2(20:3(8Z,11Z,14Z)/18:2(9Z,12Z)) + S-Adenosylhomocysteine; catalyst: Phosphatidylethanolamine N-methyltransferase
6. S-Adenosylmethionine + PE-NMe2(20:3(8Z,11Z,14Z)/18:2(9Z,12Z)) => S-Adenosylhomocysteine + PC(20:3(8Z,11Z,14Z)/18:2(9Z,12Z)); catalyst: Phosphatidylethanolamine N-methyltransferase
7. Choline + Adenosine triphosphate => Phosphorylcholine + Adenosine diphosphate; catalyst: Choline/ethanolamine kinase
8. Phosphorylcholine + Cytidine triphosphate + Hydrogen Ion => CDP-Choline + Pyrophosphate; catalyst: Choline-phosphate cytidylyltransferase (PCYT2)
9. CDP-Choline + DG(20:3(8Z,11Z,14Z)/18:2(9Z,12Z)/0:0) => Cytidine monophosphate + Hydrogen Ion + PC(20:3(8Z,11Z,14Z)/18:2(9Z,12Z)); catalyst: Choline/ethanolaminephosphotransferase
10. Phosphorylcholine => CDP-Choline; catalyst: Choline-phosphate cytidylyltransferase A (PCYT2)
11. PS(20:3(8Z,11Z,14Z)/18:2(9Z,12Z)) => PE(20:3(8Z,11Z,14Z)/18:2(9Z,12Z)) + Carbon dioxide; catalyst: Phosphatidylserine decarboxylase

References
PMID 16305752, PMID 19393038, PMID 6859873